One subsystem of P. pastoris model iMT1026 v3 (edkerk/pcSecYeastSpecies), a genome-scale metabolic model of Komagataella phaffii GS115: 11 reactions and 15 genes.

reaction | equation | compartment | EC | gene rule | PMID
Deoxyribokinase | ATP + Deoxyribose -> H+ + ADP + 2-Deoxy-D-ribose 5-phosphate | cytosol | 2.7.1.15 | PAS_chr3_0604 | -
glucose 6-phosphate dehydrogenase | NADP + alpha-D-Glucose 6-phosphate -> H+ + NADPH + 6-phospho-D-glucono-1,5-lactone | cytosol | 1.1.1.49 | PAS_chr2-1_0308 | -
6-phosphogluconolactonase | H2O + 6-phospho-D-glucono-1,5-lactone -> H+ + 6-Phospho-D-gluconate | cytosol | 3.1.1.31 | PAS_chr1-1_0277 or PAS_chr3_1126 | -
phosphogluconate dehydrogenase | NADP + 6-Phospho-D-gluconate -> CO2 + NADPH + D-Ribulose 5-phosphate | cytosol | 1.1.1.44 | PAS_chr3_0277 | -
ribulose 5-phosphate 3-epimerase | D-Ribulose 5-phosphate <-> D-Xylulose 5-phosphate | cytosol | 5.1.3.1 | AT250_GQ_6803479 or AT250_GQ_6804502 | -
transketolase | alpha-D-Ribose 5-phosphate + D-Xylulose 5-phosphate <-> Glyceraldehyde 3-phosphate + Sedoheptulose 7-phosphate | cytosol | 2.2.1.1 | PAS_chr1-4_0150 or PAS_chr3_0834 or PAS_chr3_0832 | -
transaldolase | Glyceraldehyde 3-phosphate + Sedoheptulose 7-phosphate <-> D-Fructose 6-phosphate + D-Erythrose 4-phosphate | cytosol | 2.2.1.2 | PAS_chr2-2_0337 or PAS_chr2-2_0338 | -
transketolase | D-Xylulose 5-phosphate + D-Erythrose 4-phosphate <-> D-Fructose 6-phosphate + Glyceraldehyde 3-phosphate | cytosol | 2.2.1.1 | PAS_chr1-4_0150 or PAS_chr3_0834 or PAS_chr3_0832 | -
ribose-5-phosphate isomerase | alpha-D-Ribose 5-phosphate <-> D-Ribulose 5-phosphate | cytosol | 5.3.1.6 | PAS_chr4_0212 or PAS_chr4_0213 | -
phosphopentomutase | alpha-D-Ribose 1-phosphate <-> alpha-D-Ribose 5-phosphate | cytosol | 5.4.2.2 | PAS_chr1-4_0264 | -
ribokinase | ATP + D-Ribose -> H+ + ADP + alpha-D-Ribose 5-phosphate | cytosol | 2.7.1.15 | PAS_chr3_0604 | -

Genes: PAS_chr3_0604, PAS_chr2-1_0308, PAS_chr3_0277, PAS_chr1-1_0277, PAS_chr3_1126, PAS_chr1-4_0264, AT250_GQ_6803479, AT250_GQ_6804502, PAS_chr4_0212, PAS_chr4_0213, PAS_chr2-2_0337, PAS_chr2-2_0338, PAS_chr1-4_0150, PAS_chr3_0834, PAS_chr3_0832

Subsystem: Pentose Phosphate Pathway